# Cardiolipin Biosynthesis CL(12:0/i-17:0/a-21:0/i-22:0) (SMP0268874)

Organism: Mus musculus
Category: Metabolite Pathway / Metabolic

## Description
Cardiolipin (CL) is an important component of the inner mitochondrial membrane where it constitutes about 20% of the total lipid composition. It is essential for the optimal function of numerous enzymes that are involved in mitochondrial energy metabolism (Wikipedia). Cardiolipin biosynthesis occurs mainly in the mitochondria, but there also exists an alternative synthesis route for CDP-diacylglycerol that takes place in the endoplasmic reticulum. This second route may supplement this pathway. All membrane-localized enzymes are coloured dark green in the image. First, dihydroxyacetone phosphate (or glycerone phosphate) from glycolysis is used by the cytosolic enzyme glycerol-3-phosphate dehydrogenase [NAD(+)] to synthesize sn-glycerol 3-phosphate. Second, the mitochondrial outer membrane enzyme glycerol-3-phosphate acyltransferase esterifies an acyl-group to the sn-1 position of sn-glycerol 3-phosphate to form 1-acyl-sn-glycerol 3-phosphate (lysophosphatidic acid or LPA). Third, the enzyme 1-acyl-sn-glycerol-3-phosphate acyltransferase converts LPA into phosphatidic acid (PA or 1,2-diacyl-sn-glycerol 3-phosphate) by esterifying an acyl-group to the sn-2 position of the glycerol backbone. PA is then transferred to the inner mitochondrial membrane to continue cardiolipin synthesis. Fourth, magnesium-dependent phosphatidate cytidylyltransferase catalyzes the conversion of PA into CDP-diacylglycerol. Fifth, CDP-diacylglycerol--glycerol-3-phosphate 3-phosphatidyltransferase synthesizes phosphatidylglycerophosphate (PGP). Sixth, phosphatidylglycerophosphatase and protein-tyrosine phosphatase dephosphorylates PGP to form phosphatidylglycerol (PG). Last, cardiolipin synthase catalyzes the synthesis of cardiolipin by transferring a phosphatidyl group from a second CDP-diacylglycerol to PG. It requires a divalent metal cation cofactor.

## References
PMID 3027100, PMID 3755721, PMID 3015943, PMID 1721057, PMID 16682971, PMID 16141072